Nitrogen metabolism in Dialister succinatiphilus YIT 11850
Subsystem of 742743.3 (emmamglass/ProbioticsAndWomensHealth), a genome-scale metabolic model of Dialister succinatiphilus YIT 11850. It holds 4 reactions and 10 genes.
The model file names no subsystems; reactions are grouped by the subsystem or pathway that their identifiers have in BiGG, VMH, KEGG or MetaCyc, so a group may be only a fragment of its pathway.
Gene identifiers with a prefix, such as dho:Dia5BBH33_11800, appear to be sequence matches in KEGG and can belong to other species.

1. ATP:carbamate phosphotransferase, EC 2.7.2.2
   Carbamate + ATP <-> ADP + Carbamoylphosphate  (cytosol)
   Genes: haxi:HAALTHF_04080n or dho:Dia5BBH33_11800 or dho:Dia5BBH33_11810

2. Hydroxylamine Reductase (Nadh), EC 1.7.1.10, 1.7.99.1
   Hydroxylamine + NADH + 2 H+ -> H2O + NAD + NH3  (cytosol)
   Genes: afn:Acfer_0367 or bpro:PMF13cell1_00517

3. reduced ferredoxin:dinitrogen oxidoreductase (ATP-hydrolysing), EC 1.18.6.1
   N2 + 16 H2O + 16 ATP + 8 Reducedferredoxin <-> H2 + 16 ADP + 16 Phosphate + 2 NH3 + 6 H+ + 8 Oxidizedferredoxin  (cytosol)
   Genes: pfac:PFJ30894_01789 or gbm:Gbem_1731 or pfac:PFJ30894_01790 or cce:Ccel_1614

4. ethylnitronate:oxygen 2-oxidoreductase (nitrite-forming), EC 1.13.12.16
   Ethylnitronate + O2 + H+ + FMNH2 <-> Nitrite + H2O + FMN + Acetaldehyde  (cytosol)
   Genes: dho:Dia5BBH33_06940